Pathway: Metabolic pathways - Methylobacter sp. S3L5C (part 3 of 7)
KEGG pathway mesl01100
Organism: Methylobacter sp. S3L5C (Prokaryotes > Bacteria > other Gammaproteobacteria > Methylobacter)
Projected from a reference pathway through KEGG orthologs, so not all of it need apply to this organism.

Molybdenum cofactor biosynthesis, GTP => molybdenum cofactor (module M00880, complete in this genome):
5) Adenylated molybdopterin <=> Molybdoenzyme molybdenum cofactor. Adenylated molybdopterin + Molybdate <=> Molybdoenzyme molybdenum cofactor + AMP + H2O (R09735, EC 2.10.1.1). Catalysed by molybdopterin molybdotransferase: KKZ03_10305.

Adenine ribonucleotide biosynthesis, IMP => ADP,ATP (module M00049, complete in this genome):
1) IMP <=> N6-(1,2-Dicarboxyethyl)-AMP. GTP + IMP + L-Aspartate <=> GDP + Orthophosphate + N6-(1,2-Dicarboxyethyl)-AMP (R01135, EC 6.3.4.4). Catalysed by adenylosuccinate synthase: KKZ03_11135.
2) N6-(1,2-Dicarboxyethyl)-AMP <=> AMP. N6-(1,2-Dicarboxyethyl)-AMP <=> Fumarate + AMP (R01083, EC 4.3.2.2). Catalysed by adenylosuccinate lyase: purB.
3) AMP <=> ADP. ATP + AMP <=> 2 ADP (R00127, EC 2.7.4.3). Catalysed by adenylate kinase: adk (KKZ03_14795).
4) ADP <=> ATP. ATP + NDP <=> ADP + Nucleoside triphosphate (R00331, EC 2.7.4.6). Catalysed by nucleoside-diphosphate kinase: ndk.

CMP-KDO biosynthesis, ribulose-5P => CMP-KDO (module M00063, complete in this genome):
1) D-Ribulose 5-phosphate <=> D-Arabinose 5-phosphate. D-Arabinose 5-phosphate <=> D-Ribulose 5-phosphate (R01530, EC 5.3.1.13). Catalysed by arabinose-5-phosphate isomerase: KKZ03_10935.
2) D-Arabinose 5-phosphate <=> 3-Deoxy-D-manno-octulosonate 8-phosphate. 3-Deoxy-D-manno-octulosonate 8-phosphate + Orthophosphate <=> Phosphoenolpyruvate + D-Arabinose 5-phosphate + H2O (R03254, EC 2.5.1.55). Catalysed by 2-dehydro-3-deoxyphosphooctonate aldolase (KDO 8-P synthase): kdsA (KKZ03_03560).
3) 3-Deoxy-D-manno-octulosonate 8-phosphate <=> 3-Deoxy-D-manno-octulosonate. 3-Deoxy-D-manno-octulosonate 8-phosphate + H2O <=> 3-Deoxy-D-manno-octulosonate + Orthophosphate (R03350, EC 3.1.3.45). Catalysed by 3-deoxy-D-manno-octulosonate 8-phosphate phosphatase (KDO 8-P phosphatase): kdsC (KKZ03_10930).
4) 3-Deoxy-D-manno-octulosonate <=> CMP-3-deoxy-D-manno-octulosonate. CTP + 3-Deoxy-D-manno-octulosonate <=> Diphosphate + CMP-3-deoxy-D-manno-octulosonate (R03351, EC 2.7.7.38). Catalysed by 3-deoxy-manno-octulosonate cytidylyltransferase (CMP-KDO synthetase): kdsB (KKZ03_17355).

C1-unit interconversion, prokaryotes (module M00140, complete in this genome):
1) Tetrahydrofolate <=> 5,10-Methylenetetrahydrofolate. 5,10-Methylenetetrahydrofolate + Glycine + H2O <=> Tetrahydrofolate + L-Serine (R00945, EC 2.1.2.1). Catalysed by glycine hydroxymethyltransferase: KKZ03_00290.
2) 5,10-Methylenetetrahydrofolate <=> 5,10-Methenyltetrahydrofolate. 5,10-Methylenetetrahydrofolate + NADP+ <=> 5,10-Methenyltetrahydrofolate + NADPH (R01220, EC 1.5.1.5). Catalysed by methylenetetrahydrofolate/methylenetetrahydromethanopterin dehydrogenase (NADP+): KKZ03_00280.
3) 5,10-Methenyltetrahydrofolate <=> 10-Formyltetrahydrofolate. 5,10-Methenyltetrahydrofolate + H2O <=> 10-Formyltetrahydrofolate + H+ (R01655, EC 3.5.4.9). Catalysed by methenyltetrahydrofolate cyclohydrolase: KKZ03_00545.
4) 10-Formyltetrahydrofolate <=> Tetrahydrofolate. Tetrahydrofolate + Formate + ATP <=> ADP + Orthophosphate + 10-Formyltetrahydrofolate (R00943, EC 6.3.4.3). Catalysed by formate--tetrahydrofolate ligase: KKZ03_00305.

Entner-Doudoroff pathway, glucose-6P => glyceraldehyde-3P + pyruvate (module M00008, complete in this genome):
1) beta-D-Glucose 6-phosphate <=> D-Glucono-1,5-lactone 6-phosphate. Reaction R02736 (KKZ03_01930, zwf), as in step 1 of module M00004.
2) D-Glucono-1,5-lactone 6-phosphate <=> 6-Phospho-D-gluconate. Reaction R02035 (pgl), as in step 2 of module M00004.
3) 6-Phospho-D-gluconate <=> 2-Dehydro-3-deoxy-6-phospho-D-gluconate. 6-Phospho-D-gluconate <=> 2-Dehydro-3-deoxy-6-phospho-D-gluconate + H2O (R02036, EC 4.2.1.12). Catalysed by phosphogluconate dehydratase: edd (KKZ03_10995), edd (KKZ03_12005).
4) 2-Dehydro-3-deoxy-6-phospho-D-gluconate <=> D-Glyceraldehyde 3-phosphate + Pyruvate (R05605, EC 4.1.2.14). Catalysed by 2-dehydro-3-deoxyphosphogluconate aldolase / (4S)-4-hydroxy-2-oxoglutarate aldolase: KKZ03_10990.

Assimilatory sulfate reduction, sulfate => H2S (module M00176, complete in this genome):
1) Sulfate <=> Adenylyl sulfate. ATP + Sulfate <=> Diphosphate + Adenylyl sulfate (R00529, EC 2.7.7.4). Catalysed by sulfate adenylyltransferase subunit 1: cysN (KKZ03_12065), cysN (KKZ03_14415); sulfate adenylyltransferase subunit 2: cysD (KKZ03_12060), cysD (KKZ03_14410).
2) Adenylyl sulfate <=> 3'-Phosphoadenylyl sulfate. ATP + Adenylyl sulfate <=> ADP + 3'-Phosphoadenylyl sulfate (R00509, EC 2.7.1.25). Catalysed by adenylylsulfate kinase: cysC (KKZ03_05005), cysC (KKZ03_18510).
3) 3'-Phosphoadenylyl sulfate <=> Sulfite. Thioredoxin + 3'-Phosphoadenylyl sulfate <=> Thioredoxin disulfide + Sulfite + Adenosine 3',5'-bisphosphate (R02021, EC 1.8.4.8). Catalysed by phosphoadenosine phosphosulfate reductase: KKZ03_21520.
4) Sulfite <=> Hydrogen sulfide. Hydrogen sulfide + 3 NADP+ + 3 H2O <=> Sulfite + 3 NADPH + 3 H+ (R00858, EC 1.8.1.2). Catalysed by sulfite reductase (NADPH) flavoprotein alpha-component: KKZ03_00820; sulfite reductase (NADPH) hemoprotein beta-component: KKZ03_14860.

Isoleucine biosynthesis, pyruvate => 2-oxobutanoate (module M00535, complete in this genome):
1) Pyruvate <=> (R)-2-Methylmalate. Acetyl-CoA + Pyruvate + H2O <=> (R)-2-Methylmalate + CoA (R07399, EC 2.3.3.21). Catalysed by (R)-citramalate synthase: KKZ03_05695.
2) (R)-2-Methylmalate <=> 2-Methylmaleate. (R)-2-Methylmalate <=> 2-Methylmaleate + H2O (R03896, EC 4.2.1.35). Catalysed by 3-isopropylmalate/(R)-2-methylmalate dehydratase large subunit: leuC (KKZ03_05680); 3-isopropylmalate/(R)-2-methylmalate dehydratase small subunit: leuD (KKZ03_05685).
3) 2-Methylmaleate <=> D-erythro-3-Methylmalate. 2-Methylmaleate + H2O <=> D-erythro-3-Methylmalate (R03898, EC 4.2.1.35). Catalysed by 3-isopropylmalate/(R)-2-methylmalate dehydratase large subunit: leuC; 3-isopropylmalate/(R)-2-methylmalate dehydratase small subunit: leuD.
4) D-erythro-3-Methylmalate <=> 2-Oxobutanoate. 2-Oxobutanoate + CO2 + NADH + H+ <=> D-erythro-3-Methylmalate + NAD+ (R00994, EC 1.1.1.85). Catalysed by 3-isopropylmalate dehydrogenase: leuB (KKZ03_05485).

UDP-Glc biosynthesis, Glc => UDP-Glc (module M00549, complete in this genome):
1) alpha-D-Glucose <=> alpha-D-Glucose 6-phosphate. ATP + alpha-D-Glucose <=> ADP + alpha-D-Glucose 6-phosphate (R01786, EC 2.7.1.2). Catalysed by glucokinase: glk (KKZ03_15975). Alternatively: Polyphosphate + alpha-D-Glucose <=> Polyphosphate + alpha-D-Glucose 6-phosphate (R02189, EC 2.7.1.63). Catalysed by polyphosphate glucokinase: KKZ03_15080.
2) alpha-D-Glucose 6-phosphate <=> D-Glucose 1-phosphate. D-Glucose 1-phosphate <=> alpha-D-Glucose 6-phosphate (R00959, EC 5.4.2.2). Catalysed by phosphoglucomutase: KKZ03_02535.
3) D-Glucose 1-phosphate <=> UDP-glucose. UTP + D-Glucose 1-phosphate <=> Diphosphate + UDP-glucose (R00289, EC 2.7.7.9). Catalysed by UTP--glucose-1-phosphate uridylyltransferase: galU (KKZ03_18500).

Glycine cleavage system (module M00621, complete in this genome):
1) Glycine + Lipoylprotein <=> [Protein]-S8-aminomethyldihydrolipoyllysine + CO2 (R03425, EC 1.4.4.2). Catalysed by glycine cleavage system P protein (glycine dehydrogenase): gcvP (KKZ03_00575).
2) [Protein]-S8-aminomethyldihydrolipoyllysine + Tetrahydrofolate <=> Dihydrolipoylprotein + 5,10-Methylenetetrahydrofolate + Ammonia (R04125, EC 2.1.2.10). Catalysed by glycine cleavage system T protein (aminomethyltransferase): gcvT (KKZ03_00580).
3) Dihydrolipoylprotein <=> Lipoylprotein. Dihydrolipoylprotein + NAD+ <=> Lipoylprotein + NADH + H+ (R03815, EC 1.8.1.4). Catalysed by dihydrolipoyl dehydrogenase: lpdA.
4) From the substrate of step 2: Glycine + Tetrahydrofolate <=> Ammonia + 5,10-Methylenetetrahydrofolate. Glycine + Tetrahydrofolate + NAD+ <=> 5,10-Methylenetetrahydrofolate + Ammonia + CO2 + NADH + H+ (R01221, EC 1.4.1.27). Catalysed by glycine cleavage system P protein (glycine dehydrogenase): gcvP; dihydrolipoyl dehydrogenase: lpdA; glycine cleavage system T protein (aminomethyltransferase): gcvT; glycine cleavage system H protein: gcvH (KKZ03_17615).

Leucine biosynthesis, 2-oxoisovalerate => 2-oxoisocaproate (module M00432, complete in this genome):
1) 3-Methyl-2-oxobutanoic acid + Acetyl-CoA <=> alpha-Isopropylmalate. alpha-Isopropylmalate + CoA <=> Acetyl-CoA + 3-Methyl-2-oxobutanoic acid + H2O (R01213, EC 2.3.3.13). Catalysed by 2-isopropylmalate synthase: KKZ03_01250, KKZ03_12535.
2) alpha-Isopropylmalate => (2R,3S)-3-Isopropylmalate. alpha-Isopropylmalate <=> 2-Isopropylmaleate + H2O (R03968, EC 4.2.1.33). Catalysed by 3-isopropylmalate/(R)-2-methylmalate dehydratase large subunit: leuC; 3-isopropylmalate/(R)-2-methylmalate dehydratase small subunit: leuD. Then: (2R,3S)-3-Isopropylmalate <=> 2-Isopropylmaleate + H2O (R04001, EC 4.2.1.33). Catalysed by 3-isopropylmalate/(R)-2-methylmalate dehydratase large subunit: leuC; 3-isopropylmalate/(R)-2-methylmalate dehydratase small subunit: leuD.
3) (2R,3S)-3-Isopropylmalate <=> 4-Methyl-2-oxopentanoate. (2R,3S)-3-Isopropylmalate + NAD+ <=> (2S)-2-Isopropyl-3-oxosuccinate + NADH + H+ (R04426, EC 1.1.1.85). Catalysed by 3-isopropylmalate dehydrogenase: leuB. Then: 4-Methyl-2-oxopentanoate + CO2 <=> (2S)-2-Isopropyl-3-oxosuccinate (R01652). Non-enzymatic.

Fatty acid biosynthesis, initiation (module M00082, complete in this genome):
1) Acetyl-CoA <=> Malonyl-CoA. ATP + Acetyl-CoA + HCO3- <=> ADP + Orthophosphate + Malonyl-CoA (R00742, EC 6.4.1.2). Catalysed by acetyl-CoA carboxylase, biotin carboxylase subunit: accC (KKZ03_01670); acetyl-CoA carboxylase carboxyl transferase subunit alpha: accA (KKZ03_12915); acetyl-CoA carboxylase carboxyl transferase subunit beta: accD (KKZ03_00330); acetyl-CoA carboxylase biotin carboxyl carrier protein: KKZ03_01665.
2) Malonyl-CoA <=> Malonyl-[acyl-carrier protein]. Malonyl-CoA + Acyl-carrier protein <=> CoA + Malonyl-[acyl-carrier protein] (R01626, EC 2.3.1.39). Catalysed by [acyl-carrier-protein] S-malonyltransferase: fabD (KKZ03_06975).
3) From the substrate of step 1: Acetyl-CoA <=> Acetyl-[acyl-carrier protein]. Reaction R01624. No gene is listed for this step.
4) Acetyl-[acyl-carrier protein] + Malonyl-[acyl-carrier protein] <=> Acetoacetyl-[acp]. Reaction R04355 (fabB, KKZ03_10345, fabF, KKZ03_10330), as in step 1 of module M00083.
Alternative to steps 3-4: Acetyl-CoA + Malonyl-[acyl-carrier protein] <=> Acetoacetyl-[acp]. Acetyl-CoA + Malonyl-[acyl-carrier protein] <=> Acetoacetyl-[acp] + CoA + CO2 (R10707, EC 2.3.1.180). Catalysed by 3-oxoacyl-[acyl-carrier-protein] synthase III: KKZ03_06970.

Pyruvate oxidation, pyruvate => acetyl-CoA (module M00307, complete in this genome):
1) Pyruvate + Thiamin diphosphate => 2-(alpha-Hydroxyethyl)thiamine diphosphate. Pyruvate + Thiamin diphosphate <=> 2-(alpha-Hydroxyethyl)thiamine diphosphate + CO2 (R00014, EC 1.2.4.1, 2.2.1.6). Catalysed by pyruvate dehydrogenase E1 component: aceE (KKZ03_02750); acetolactate synthase I/II/III large subunit: KKZ03_03260; acetolactate synthase I/III small subunit: ilvN.
2) 2-(alpha-Hydroxyethyl)thiamine diphosphate + Enzyme N6-(lipoyl)lysine <=> [Dihydrolipoyllysine-residue acetyltransferase] S-acetyldihydrolipoyllysine + Thiamin diphosphate (R03270, EC 1.2.4.1). Catalysed by pyruvate dehydrogenase E1 component: aceE.
3) [Dihydrolipoyllysine-residue acetyltransferase] S-acetyldihydrolipoyllysine => Acetyl-CoA + Enzyme N6-(dihydrolipoyl)lysine. Acetyl-CoA + Enzyme N6-(dihydrolipoyl)lysine <=> CoA + [Dihydrolipoyllysine-residue acetyltransferase] S-acetyldihydrolipoyllysine (R02569, EC 2.3.1.12). Catalysed by pyruvate dehydrogenase E2 component (dihydrolipoyllysine-residue acetyltransferase): KKZ03_02755.
Alternative to steps 1-3: Pyruvate <=> Acetyl-CoA. Pyruvate + CoA + NAD+ <=> Acetyl-CoA + CO2 + NADH + H+ (R00209, EC 1.2.1.104). Catalysed by pyruvate dehydrogenase E1 component: aceE; dihydrolipoyl dehydrogenase: lpdA; pyruvate dehydrogenase E2 component (dihydrolipoyllysine-residue acetyltransferase): KKZ03_02755. Alternatively: 2 Reduced ferredoxin + Acetyl-CoA + CO2 + 2 H+ <=> 2 Oxidized ferredoxin + Pyruvate + CoA (R01196, EC 1.2.7.1). Catalysed by pyruvate-ferredoxin/flavodoxin oxidoreductase: nifJ (KKZ03_21290). Alternatively: Pyruvate + CoA + Oxidized flavodoxin <=> Acetyl-CoA + CO2 + Reduced flavodoxin (R10866, EC 1.2.8.1). Catalysed by pyruvate-ferredoxin/flavodoxin oxidoreductase: nifJ.
4) Enzyme N6-(dihydrolipoyl)lysine <=> Enzyme N6-(lipoyl)lysine. Reaction R07618 (lpdA), as in step 6 of module M00009.

dTDP-L-Rha biosynthesis, Glc-1P => dTDP-L-Rha (module M00793, complete in this genome):
1) D-Glucose 1-phosphate <=> dTDP-glucose. dTTP + D-Glucose 1-phosphate <=> Diphosphate + dTDP-glucose (R02328, EC 2.7.7.24). Catalysed by glucose-1-phosphate thymidylyltransferase: rfbA (KKZ03_07845), rfbA (KKZ03_19090).
2) dTDP-glucose <=> dTDP-4-oxo-6-deoxy-D-glucose. dTDP-glucose <=> dTDP-4-oxo-6-deoxy-D-glucose + H2O (R06513, EC 4.2.1.46). Catalysed by dTDP-glucose 4,6-dehydratase: rfbB (KKZ03_07830), rfbB (KKZ03_19105).
3) dTDP-4-oxo-6-deoxy-D-glucose <=> dTDP-4-dehydro-beta-L-rhamnose (R06514, EC 5.1.3.13). Catalysed by dTDP-4-dehydrorhamnose 3,5-epimerase: rfbC (KKZ03_07840), rfbC (KKZ03_19095).
4) dTDP-4-dehydro-beta-L-rhamnose <=> dTDP-L-rhamnose. dTDP-L-rhamnose + NADP+ <=> dTDP-4-dehydro-beta-L-rhamnose + NADPH + H+ (R02777, EC 1.1.1.133). Catalysed by dTDP-4-dehydrorhamnose reductase: rfbD (KKZ03_07835), rfbD (KKZ03_19100).

Lipoic acid biosynthesis, plants and bacteria, octanoyl-ACP => dihydrolipoyl-E2/H (module M00881, complete in this genome):
1) Octanoyl-[acp] <=> [Lipoyl-carrier protein E2]-N6-octanoyl-L-lysine. Octanoyl-[acp] + Lipoyl-carrier protein E2 <=> [Lipoyl-carrier protein E2]-N6-octanoyl-L-lysine + Acyl-carrier protein (R12427, EC 2.3.1.181). Catalysed by lipoyl(octanoyl) transferase: lipB (KKZ03_08965).
2) [Lipoyl-carrier protein E2]-N6-octanoyl-L-lysine <=> Enzyme N6-(dihydrolipoyl)lysine. [Lipoyl-carrier protein E2]-N6-octanoyl-L-lysine + [Fe-S] cluster scaffold protein carrying a [4Fe-4S]2+ cluster + 2 S-Adenosyl-L-methionine + 2 Reduced [2Fe-2S] ferredoxin + 8 H+ <=> Enzyme N6-(dihydrolipoyl)lysine + [Fe-S] cluster scaffold protein + 2 Hydrogen sulfide + 4 Fe2+ + 2 L-Methionine + 2 5'-Deoxyadenosine + 2 Oxidized [2Fe-2S] ferredoxin (R12423, EC 2.8.1.8). Catalysed by lipoyl synthase: lipA (KKZ03_08970).
3) From the substrate of step 1: Octanoyl-[acp] <=> [Glycine cleavage system H]-N6-octanoyl-L-lysine. Octanoyl-[acp] + Glycine cleavage system H <=> [Glycine cleavage system H]-N6-octanoyl-L-lysine + Acyl-carrier protein (R12428, EC 2.3.1.181). Catalysed by lipoyl(octanoyl) transferase: lipB.
4) [Glycine cleavage system H]-N6-octanoyl-L-lysine <=> Dihydrolipoylprotein. [Glycine cleavage system H]-N6-octanoyl-L-lysine + [Fe-S] cluster scaffold protein carrying a [4Fe-4S]2+ cluster + 2 S-Adenosyl-L-methionine + 2 Reduced [2Fe-2S] ferredoxin + 8 H+ <=> Dihydrolipoylprotein + [Fe-S] cluster scaffold protein + 2 Hydrogen sulfide + 4 Fe2+ + 2 L-Methionine + 2 5'-Deoxyadenosine + 2 Oxidized [2Fe-2S] ferredoxin (R12424, EC 2.8.1.8). Catalysed by lipoyl synthase: lipA.

UDP-GlcNAc biosynthesis, prokaryotes, Fru-6P => UDP-GlcNAc (module M00909, complete in this genome):
1) D-Fructose 6-phosphate <=> D-Glucosamine 6-phosphate. L-Glutamine + D-Fructose 6-phosphate <=> L-Glutamate + D-Glucosamine 6-phosphate (R00768, EC 2.6.1.16). Catalysed by glutamine---fructose-6-phosphate transaminase (isomerizing): glmS (KKZ03_05435), glmS (KKZ03_18990).
2) D-Glucosamine 6-phosphate <=> alpha-D-Glucosamine 1-phosphate. alpha-D-Glucosamine 1-phosphate <=> D-Glucosamine 6-phosphate (R02060, EC 5.4.2.10). Catalysed by phosphoglucosamine mutase: glmM (KKZ03_01100).
3) alpha-D-Glucosamine 1-phosphate <=> N-Acetyl-alpha-D-glucosamine 1-phosphate. Acetyl-CoA + alpha-D-Glucosamine 1-phosphate <=> CoA + N-Acetyl-alpha-D-glucosamine 1-phosphate (R05332, EC 2.3.1.157). Catalysed by bifunctional UDP-N-acetylglucosamine pyrophosphorylase / glucosamine-1-phosphate N-acetyltransferase: glmU (KKZ03_05430).
4) N-Acetyl-alpha-D-glucosamine 1-phosphate <=> UDP-N-acetyl-alpha-D-glucosamine. UTP + N-Acetyl-alpha-D-glucosamine 1-phosphate <=> Diphosphate + UDP-N-acetyl-alpha-D-glucosamine (R00416, EC 2.7.7.23). Catalysed by bifunctional UDP-N-acetylglucosamine pyrophosphorylase / glucosamine-1-phosphate N-acetyltransferase: glmU.

GDP-DDmanHep biosynthesis, sedoheptulose-7P => GDP-DDmanHep (module M01028, complete in this genome):
1) Sedoheptulose 7-phosphate <=> D-glycero-alpha-D-manno-Heptose 7-phosphate (R09769, EC 5.3.1.28). Catalysed by D-sedoheptulose 7-phosphate isomerase: KKZ03_07200, KKZ03_07985, KKZ03_15200.
2) D-glycero-alpha-D-manno-Heptose 7-phosphate <=> D-glycero-alpha-D-manno-Heptose 1,7-bisphosphate. D-glycero-alpha-D-manno-Heptose 7-phosphate + ATP <=> D-glycero-alpha-D-manno-Heptose 1,7-bisphosphate + ADP (R09770, EC 2.7.1.168). Catalysed by D-glycero-alpha-D-manno-heptose-7-phosphate kinase: KKZ03_15230.
3) D-glycero-alpha-D-manno-Heptose 1,7-bisphosphate <=> D-glycero-alpha-D-manno-Heptose 1-phosphate. D-glycero-alpha-D-manno-Heptose 1,7-bisphosphate + H2O <=> D-glycero-alpha-D-manno-Heptose 1-phosphate + Orthophosphate (R09771, EC 3.1.3.83). Catalysed by D-glycero-D-manno-heptose 1,7-bisphosphate phosphatase: gmhB, KKZ03_15135.
4) D-glycero-alpha-D-manno-Heptose 1-phosphate <=> GDP-D-glycero-alpha-D-manno-heptose. D-glycero-alpha-D-manno-Heptose 1-phosphate + GTP <=> GDP-D-glycero-alpha-D-manno-heptose + Diphosphate (R09772, EC 2.7.7.71). Catalysed by D-glycero-alpha-D-manno-heptose 1-phosphate guanylyltransferase: KKZ03_15205.

Serine biosynthesis, glycerate-3P => serine (module M00020, complete in this genome):
1) 3-Phospho-D-glycerate <=> 3-Phosphonooxypyruvate. 3-Phospho-D-glycerate + NAD+ <=> 3-Phosphonooxypyruvate + NADH + H+ (R01513, EC 1.1.1.95). Catalysed by D-3-phosphoglycerate dehydrogenase / 2-oxoglutarate reductase: serA (KKZ03_08685).
2) 3-Phosphonooxypyruvate <=> O-Phospho-L-serine. O-Phospho-L-serine + 2-Oxoglutarate <=> 3-Phosphonooxypyruvate + L-Glutamate (R04173, EC 2.6.1.52). Catalysed by phosphoserine aminotransferase: serC (KKZ03_11155).
3) O-Phospho-L-serine <=> L-Serine. O-Phospho-L-serine + H2O <=> L-Serine + Orthophosphate (R00582, EC 3.1.3.3). Catalysed by phosphoserine phosphatase: KKZ03_08690; phosphoserine / homoserine phosphotransferase: thrH.

Proline biosynthesis, glutamate => proline (module M00015, complete in this genome):
1) L-Glutamate <=> L-Glutamyl 5-phosphate. ATP + L-Glutamate <=> ADP + L-Glutamyl 5-phosphate (R00239, EC 2.7.2.11). Catalysed by glutamate 5-kinase: KKZ03_01995.
2) L-Glutamyl 5-phosphate <=> L-Glutamate 5-semialdehyde. L-Glutamate 5-semialdehyde + Orthophosphate + NADP+ <=> L-Glutamyl 5-phosphate + NADPH + H+ (R03313, EC 1.2.1.41). Catalysed by glutamate-5-semialdehyde dehydrogenase: KKZ03_17730.
3) L-Glutamate 5-semialdehyde <=> (S)-1-Pyrroline-5-carboxylate. L-Glutamate 5-semialdehyde <=> (S)-1-Pyrroline-5-carboxylate + H2O (R03314). Non-enzymatic.
4) (S)-1-Pyrroline-5-carboxylate <=> L-Proline. L-Proline + NADP+ <=> (S)-1-Pyrroline-5-carboxylate + NADPH + H+ (R01251, EC 1.5.1.2). Catalysed by pyrroline-5-carboxylate reductase: KKZ03_04800.

Pentose phosphate pathway, archaea, fructose-6P => ribose-5P (module M00580, complete in this genome):
1) D-Fructose 6-phosphate <=> D-arabino-Hex-3-ulose 6-phosphate. D-arabino-Hex-3-ulose 6-phosphate <=> D-Fructose 6-phosphate (R05339, EC 5.3.1.27). Catalysed by 6-phospho-3-hexuloisomerase: hxlB (KKZ03_07030).
2) D-arabino-Hex-3-ulose 6-phosphate <=> D-Ribulose 5-phosphate. D-Ribulose 5-phosphate + Formaldehyde <=> D-arabino-Hex-3-ulose 6-phosphate (R05338, EC 4.1.2.43). Catalysed by 3-hexulose-6-phosphate synthase: hxlA (KKZ03_07025).
3) D-Ribulose 5-phosphate <=> D-Ribose 5-phosphate. Reaction R01056 (rpiA), as in step 5 of module M00004.

Methane oxidation, methanotroph, methane => formaldehyde (module M00174, complete in this genome):
1) Methane <=> Methanol. Methane + Oxygen + NADH + H+ <=> Methanol + NAD+ + H2O (R01142, EC 1.14.13.25). Catalysed by methane monooxygenase component A alpha chain: KKZ03_11695; methane monooxygenase component A beta chain: KKZ03_11700; methane monooxygenase component A gamma chain: KKZ03_11710; methane monooxygenase regulatory protein B: KKZ03_11705; methane monooxygenase component C: KKZ03_11720; methane monooxygenase component D: mmoD (KKZ03_11715). Alternatively: Methane + Hydroquinone + Oxygen <=> Methanol + Quinone + H2O (R09518, EC 1.14.18.3). Catalysed by methane monooxygenase subunit A: KKZ03_06640; methane/ammonia monooxygenase subunit B: KKZ03_06645; methane/ammonia monooxygenase subunit C: KKZ03_06635.
2) Methanol <=> Formaldehyde. Methanol + 2 Ferricytochrome cL <=> Formaldehyde + 2 Ferrocytochrome cL + 2 H+ (R01146, EC 1.1.2.10, 1.1.2.7). Catalysed by methanol dehydrogenase (cytochrome c) subunit 1: KKZ03_11810; methanol dehydrogenase (cytochrome c) subunit 2: KKZ03_11825; lanthanide-dependent methanol dehydrogenase: KKZ03_00565.

Phosphatidylethanolamine (PE) biosynthesis, PA => PS => PE (module M00093, complete in this genome):
1) Phosphatidate <=> CDP-diacylglycerol. CTP + Phosphatidate <=> Diphosphate + CDP-diacylglycerol (R01799, EC 2.7.7.41). Catalysed by phosphatidate cytidylyltransferase: KKZ03_00455.
2) CDP-diacylglycerol <=> Phosphatidylserine. CDP-diacylglycerol + L-Serine <=> CMP + Phosphatidylserine (R01800, EC 2.7.8.8). Catalysed by CDP-diacylglycerol---serine O-phosphatidyltransferase: pssA (KKZ03_01245), pssA (KKZ03_08785).
3) Phosphatidylserine <=> Phosphatidylethanolamine. Phosphatidylserine <=> Phosphatidylethanolamine + CO2 (R02055, EC 4.1.1.65). Catalysed by phosphatidylserine decarboxylase: psd (KKZ03_03930).

Arginine biosynthesis, ornithine => arginine (module M00844, complete in this genome):
1) Carbamoyl phosphate + L-Ornithine <=> L-Citrulline. Carbamoyl phosphate + L-Ornithine <=> Orthophosphate + L-Citrulline (R01398, EC 2.1.3.3). Catalysed by ornithine carbamoyltransferase: argF (KKZ03_21390).
2) L-Citrulline + L-Aspartate <=> N-(L-Arginino)succinate. ATP + L-Citrulline + L-Aspartate <=> AMP + Diphosphate + N-(L-Arginino)succinate (R01954, EC 6.3.4.5). Catalysed by argininosuccinate synthase: KKZ03_10315.
3) N-(L-Arginino)succinate <=> L-Arginine + Fumarate. N-(L-Arginino)succinate <=> Fumarate + L-Arginine (R01086, EC 4.3.2.1). Catalysed by argininosuccinate lyase: argH (KKZ03_01135).

UDP-QuiNAc biosynthesis, UDP-GlcNAc => UDP-QuiNAc (module M01009, complete in this genome):
1) UDP-N-acetyl-alpha-D-glucosamine <=> UDP-2-acetamido-4-dehydro-2,6-dideoxyglucose. UDP-N-acetyl-alpha-D-glucosamine <=> UDP-2-acetamido-4-dehydro-2,6-dideoxyglucose + H2O (R10266, EC 4.2.1.135). Catalysed by UDP-N-acetylglucosamine 4,6-dehydratase: KKZ03_06335.
2) UDP-2-acetamido-4-dehydro-2,6-dideoxyglucose <=> UDP-2-acetamido-2,6-dideoxy-alpha-D-glucose. UDP-2-acetamido-4-dehydro-2,6-dideoxyglucose + NADPH + H+ <=> UDP-2-acetamido-2,6-dideoxy-alpha-D-glucose + NADP+ (R12556, EC 1.1.1.426). Catalysed by UDP-N-acetyl-alpha-D-quinovosamine dehydrogenase: KKZ03_06345. Alternatively: UDP-2-acetamido-4-dehydro-2,6-dideoxyglucose + NADH + H+ <=> UDP-2-acetamido-2,6-dideoxy-alpha-D-glucose + NAD+ (R12760, EC 1.1.1.426). Catalysed by UDP-N-acetyl-alpha-D-quinovosamine dehydrogenase: KKZ03_06345.

GDP-Man biosynthesis, Fru-6P => GDP-Man (module M01000, complete in this genome):
1) D-Fructose 6-phosphate <=> D-Mannose 6-phosphate. D-Mannose 6-phosphate <=> D-Fructose 6-phosphate (R00772, EC 5.3.1.8). Catalysed by mannose-1-phosphate guanylyltransferase / mannose-6-phosphate isomerase: KKZ03_18505.
2) D-Mannose 6-phosphate <=> D-Mannose 1-phosphate (R01818, EC 5.4.2.8). Catalysed by phosphomannomutase: KKZ03_14990.
3) D-Mannose 1-phosphate <=> GDP-mannose. GTP + D-Mannose 1-phosphate <=> Diphosphate + GDP-mannose (R00885, EC 2.7.7.13). Catalysed by mannose-1-phosphate guanylyltransferase / mannose-6-phosphate isomerase: KKZ03_18505.

Cysteine biosynthesis, serine => cysteine (module M00021, complete in this genome):
1) L-Serine <=> O-Acetyl-L-serine. L-Serine + Acetyl-CoA <=> O-Acetyl-L-serine + CoA (R00586, EC 2.3.1.30). Catalysed by serine O-acetyltransferase: KKZ03_02095, KKZ03_07570, cysE (KKZ03_16605).
2) O-Acetyl-L-serine + Hydrogen sulfide <=> L-Cysteine. O-Acetyl-L-serine + Hydrogen sulfide <=> L-Cysteine + Acetate (R00897, EC 2.5.1.47). Catalysed by cysteine synthase: cysK (KKZ03_07565).

Glutathione biosynthesis, glutamate => glutathione (module M00118, complete in this genome):
1) L-Glutamate <=> gamma-L-Glutamyl-L-cysteine. ATP + L-Glutamate + L-Cysteine <=> ADP + Orthophosphate + gamma-L-Glutamyl-L-cysteine (R00894, EC 6.3.2.2). Catalysed by glutamate---cysteine ligase: gshA (KKZ03_21515).
2) gamma-L-Glutamyl-L-cysteine <=> Glutathione. ATP + gamma-L-Glutamyl-L-cysteine + Glycine <=> ADP + Orthophosphate + Glutathione (R00497, EC 6.3.2.3). Catalysed by glutathione synthase: gshB (KKZ03_03890).

CAM (Crassulacean acid metabolism), light (module M00169, complete in this genome):
1) (S)-Malate <=> Pyruvate + CO2. (S)-Malate + NADP+ <=> Pyruvate + CO2 + NADPH + H+ (R00216, EC 1.1.1.40). Catalysed by malate dehydrogenase (oxaloacetate-decarboxylating)(NADP+): KKZ03_21345.
2) Pyruvate <=> Phosphoenolpyruvate. ATP + Pyruvate + Orthophosphate <=> AMP + Phosphoenolpyruvate + Diphosphate (R00206, EC 2.7.9.1). Catalysed by pyruvate, orthophosphate dikinase: ppdK (KKZ03_00685).

GDP-L-Fuc biosynthesis, GDP-Man => GDP-L-Fuc (module M01016, complete in this genome):
1) GDP-mannose <=> GDP-4-dehydro-6-deoxy-D-mannose. GDP-mannose <=> GDP-4-dehydro-6-deoxy-D-mannose + H2O (R00888, EC 4.2.1.47). Catalysed by GDPmannose 4,6-dehydratase: KKZ03_04310, gmd (KKZ03_10140).
2) GDP-4-dehydro-6-deoxy-D-mannose <=> GDP-L-fucose. GDP-L-fucose + NADP+ <=> GDP-4-dehydro-6-deoxy-D-mannose + NADPH + H+ (R05692, EC 1.1.1.271). Catalysed by GDP-L-fucose synthase: KKZ03_10145, KKZ03_15225.

UDP-GlcA/GalA biosynthesis, UDP-Glc => UDP-GlcA => UDP-GalA (module M00999, complete in this genome):
1) UDP-glucose <=> UDP-glucuronate. UDP-glucose + H2O + 2 NAD+ <=> UDP-glucuronate + 2 NADH + 2 H+ (R00286, EC 1.1.1.22). Catalysed by UDPglucose 6-dehydrogenase: KKZ03_18465, KKZ03_19035, KKZ03_20610.
2) UDP-glucuronate <=> UDP-D-galacturonate (R01385, EC 5.1.3.6). Catalysed by UDP-glucuronate 4-epimerase: KKZ03_14780, KKZ03_19040.

UDP-ManNAcA biosynthesis, UDP-GlcNAc => UDP-ManNAcA (module M01014, complete in this genome):
1) UDP-N-acetyl-alpha-D-glucosamine <=> UDP-N-acetyl-D-mannosamine (R00420, EC 5.1.3.14). Catalysed by UDP-N-acetylglucosamine 2-epimerase (non-hydrolysing): wecB (KKZ03_14985).
2) UDP-N-acetyl-D-mannosamine <=> UDP-N-acetyl-D-mannosaminouronate. UDP-N-acetyl-D-mannosamine + 2 NAD+ + H2O <=> UDP-N-acetyl-D-mannosaminouronate + 2 NADH + 2 H+ (R03317, EC 1.1.1.336). Catalysed by UDP-N-acetyl-D-mannosaminuronic acid dehydrogenase: wecC (KKZ03_14980).

Reductive citrate cycle (Arnon-Buchanan cycle) (module M00173, partly present):
1) Acetyl-CoA <=> Pyruvate. Reaction R01196 (nifJ), as in the alternative to steps 1-3 of module M00307. Alternatively: Reaction R10866 (nifJ), as in the alternative to steps 1-3 of module M00307.
2) Pyruvate <=> Phosphoenolpyruvate. ATP + Pyruvate + H2O <=> AMP + Phosphoenolpyruvate + Orthophosphate (R00199, EC 2.7.9.2). Catalysed by pyruvate, water dikinase: ppsA (KKZ03_21475). Alternatively: Reaction R00206 (ppdK), as in step 2 of module M00169.
3) Phosphoenolpyruvate <=> Oxaloacetate. Orthophosphate + Oxaloacetate <=> H2O + Phosphoenolpyruvate + CO2 (R00345, EC 4.1.1.31). Catalysed by phosphoenolpyruvate carboxylase: ppc (KKZ03_09935).
4) Oxaloacetate <=> (S)-Malate. Reaction R00342 (KKZ03_00275), as in step 10 of module M00009.
5) (S)-Malate <=> Fumarate. Reaction R01082 (KKZ03_09335), as in step 9 of module M00009.
6) Fumarate <=> Succinate. Reaction R02164 (KKZ03_14490, KKZ03_14495, sdhC, sdhD), as in step 8 of module M00009.
7) Succinate <=> Succinyl-CoA. Reaction R00405 (sucD, sucC), as in step 7 of module M00009.
8) Succinyl-CoA <=> 2-Oxoglutarate. Reaction R01197. No gene is listed for this step.
9) 2-Oxoglutarate <=> Isocitrate. Reaction R00267. No gene is listed for this step.
10) Isocitrate <=> cis-Aconitate. Reaction R01900 (acnB), as in step 2 of module M00009.
11) cis-Aconitate <=> Citrate. Reaction R01325 (acnB), as in step 2 of module M00009.
12) Citrate <=> (3S)-Citryl-CoA. Reaction R01322. No gene is listed for this step.
13) (3S)-Citryl-CoA <=> Oxaloacetate + Acetyl-CoA. Reaction R00354. No gene is listed for this step.

Reductive pentose phosphate cycle (Calvin cycle) (module M00165, partly present):
1) CO2 + D-Ribulose 1,5-bisphosphate <=> 3-Phospho-D-glycerate. Reaction R00024. No gene is listed for this step.
2) 3-Phospho-D-glycerate <=> 3-Phospho-D-glyceroyl phosphate. Reaction R01512 (KKZ03_13155), as in step 3 of module M00002.
3) 3-Phospho-D-glyceroyl phosphate <=> D-Glyceraldehyde 3-phosphate. Reaction R01061 (gap), as in step 2 of module M00002.
4) D-Glyceraldehyde 3-phosphate <=> Glycerone phosphate. Reaction R01015 (tpiA), as in step 1 of module M00002.
5) D-Glyceraldehyde 3-phosphate + Glycerone phosphate <=> D-Fructose 1,6-bisphosphate. D-Fructose 1,6-bisphosphate <=> Glycerone phosphate + D-Glyceraldehyde 3-phosphate (R01068, EC 4.1.2.13). Catalysed by fructose-bisphosphate aldolase, class II: fbaA (KKZ03_07055).
6) D-Fructose 1,6-bisphosphate <=> D-Fructose 6-phosphate. D-Fructose 1,6-bisphosphate + H2O <=> D-Fructose 6-phosphate + Orthophosphate (R00762, EC 3.1.3.11). Catalysed by fructose-1,6-bisphosphatase I: KKZ03_01860.
7) D-Fructose 6-phosphate + D-Glyceraldehyde 3-phosphate <=> D-Erythrose 4-phosphate + D-Xylulose 5-phosphate. Reaction R01067 (KKZ03_04250, KKZ03_04255, tkt, KKZ03_15215, KKZ03_15220), as in step 8 of module M00004.
8) D-Erythrose 4-phosphate + Glycerone phosphate <=> Sedoheptulose 1,7-bisphosphate. Sedoheptulose 1,7-bisphosphate <=> Glycerone phosphate + D-Erythrose 4-phosphate (R01829, EC 4.1.2.13). Catalysed by fructose-bisphosphate aldolase, class II: fbaA.
9) From the product of step 7: D-Erythrose 4-phosphate + D-Fructose 6-phosphate <=> Sedoheptulose 7-phosphate + D-Glyceraldehyde 3-phosphate. Reaction R08575 (KKZ03_07050), as in step 7 of module M00004.
10) From the product of step 8: Sedoheptulose 1,7-bisphosphate <=> Sedoheptulose 7-phosphate. Reaction R01845. No gene is listed for this step.
11) Sedoheptulose 7-phosphate + D-Glyceraldehyde 3-phosphate <=> D-Ribose 5-phosphate + D-Xylulose 5-phosphate. Reaction R01641 (KKZ03_04250, KKZ03_04255, tkt, KKZ03_15215, KKZ03_15220), as in step 6 of module M00004.
12) D-Ribose 5-phosphate <=> D-Ribulose 5-phosphate. Reaction R01056 (rpiA), as in step 5 of module M00004.
13) From the product of step 11: D-Xylulose 5-phosphate <=> D-Ribulose 5-phosphate. Reaction R01529 (rpe), as in step 4 of module M00004.
